One subsystem of Lactobacillus backii strain TMW 1.1992 (Tjmoutinho/Lactobacillus), a genome-scale metabolic model of Loigolactobacillus backii: 3 reactions and 1 gene.
The model file names no subsystems; reactions are grouped by the subsystem or pathway that their identifiers have in BiGG, VMH, KEGG or MetaCyc, so a group may be only a fragment of its pathway.

1. rxn07875, EC 1.2.1.-, 1.2.1.86
   H2O + NAD + Geranial <-> NADH + 2 H+ + Geranic acid  (cytosol)
   Genes: 375175_._22_._peg_._2175

2. rxn07876, EC 1.2.1.-
   H2O + NAD + (R)-(+)-Citronellal <-> NADH + 2 H+ + Citronellate  (cytosol)
   Genes: 375175_._22_._peg_._2175

3. rxn07885, EC 1.2.1.-
   H2O + NAD + (S)-(-)-Citronellal <-> NADH + 2 H+ + Citronellate  (cytosol)
   Genes: 375175_._22_._peg_._2175

Subsystem: Geraniol degradation